One subsystem of AGORA2 Helicobacter pylori Hp P 13b, a genome-scale metabolic model of Helicobacter pylori Hp P 13b, version 2.01: 3 reactions and 7 genes.
Reactions are grouped by the subsystem they have in other AGORA2 strains.

- 2 H+ + 2 superoxide -> Hydrogen peroxide + O2 in the cytoplasm. Superoxide Dismutase (EC 1.15.1.1), encoded by AYS36_RS03180. KEGG R00275; MetaNetX MNXR104498.
- Hydrogen peroxide + Reduced thioredoxin -> 2 H2O + Oxidized thioredoxin in the cytoplasm. hydrogen peroxide reductase (thioredoxin) (EC 1.11.1.7), encoded by AYS36_RS07850 or AYS36_RS05185. MetaNetX MNXR84323.
- 2 Hydrogen peroxide -> 2 H2O + O2 in the cytoplasm. Hydrogen-Peroxide:Hydrogen-Peroxide Oxidoreductase Ec:1.11.1.6, encoded by WP_000719608.1 or WP_000247378.1 or AYS36_RS05420 or AYS36_RS02705 or WP_000719608.1 or WP_000247378.1 or AYS36_RS05420 or AYS36_RS02705. MetaNetX MNXR1045.

Genes: AYS36_RS03180, AYS36_RS07850, AYS36_RS05185, WP_000719608.1, WP_000247378.1, AYS36_RS05420, AYS36_RS02705

Subsystem: ROS detoxification